Cofactor and Prosthetic Group Biosynthesis in an organism or community that the file does not name
Subsystem of ModelinRefCondition_csn_c (bgoli/cbmpy-dev), a genome-scale metabolic model of an organism or community that the file does not name. It holds 67 reactions.
The model file names no subsystems; reactions are grouped by the subsystem or pathway that their identifiers have in BiGG, VMH, KEGG or MetaCyc, so a group may be only a fragment of its pathway.

reaction | equation | compartment | EC | gene rule | PMID
TMK: thiamine kinase | ATP + Thiamin -> ADP + H+ + Thiamin monophosphate | cytosol | 2.7.1.89 | - | -
ADCS: 4-amino-4-deoxychorismate synthase | L-Glutamine + chorismate -> L-Glutamate + 4-amino-4-deoxychorismate | cytosol | 2.6.1.85 | - | -
ADCL: 4-aminobenzoate synthase | 4-amino-4-deoxychorismate -> H+ + Pyruvate + 4-Aminobenzoate | cytosol | 4.1.3.38 | - | -
DXPS: 1-deoxy-D-xylulose 5-phosphate synthase | H+ + Pyruvate + Glyceraldehyde 3-phosphate -> CO2 + 1-deoxy-D-xylulose 5-phosphate | cytosol | 2.2.1.7 | - | -
THZPSN: thiazole phosphate synthesis | ATP + L-Cysteine + 1-deoxy-D-xylulose 5-phosphate + L-Tyrosine -> H+ + CO2 + H2O + Diphosphate + AMP + L-Alanine + 4-Hydroxy-benzyl alcohol + 4-Methyl-5-(2-phosphoethyl)-thiazole | cytosol | - | - | -
TMPPP: thiamine-phosphate diphosphorylase | H+ + 4-Methyl-5-(2-phosphoethyl)-thiazole + 2-Methyl-4-amino-5-hydroxymethylpyrimidine diphosphate -> Diphosphate + Thiamin monophosphate | cytosol | 2.5.1.3 | - | -
AOXSr: 8-amino-7-oxononanoate synthase | H+ + L-Alanine + Pimeloyl-CoA <-> CO2 + CoA + 8-Amino-7-oxononanoate | cytosol | 2.3.1.47 | - | -
PDX5PS: Pyridoxine 5'-phosphate synthase | NAD+ + 1-deoxy-D-xylulose 5-phosphate + O-Phospho-4-hydroxy-L-threonine -> H+ + NADH + CO2 + 2 H2O + Phosphate + Pyridoxine 5'-phosphate | cytosol | - | - | -
DXPRIi: 1-deoxy-D-xylulose reductoisomerase | H+ + NADPH + 1-deoxy-D-xylulose 5-phosphate -> NADP+ + 2-C-methyl-D-erythritol 4-phosphate | cytosol | 1.1.1.267 | - | -
MEPCT: 2-C-methyl-D-erythritol 4-phosphate cytidylyltransferase | H+ + CTP + 2-C-methyl-D-erythritol 4-phosphate -> Diphosphate + 4-(cytidine 5'-diphospho)-2-C-methyl-D-erythritol | cytosol | 2.7.7.60 | - | -
CDPMEK: 4-(cytidine 5'-diphospho)-2-C-methyl-D-erythritol kinase | ATP + 4-(cytidine 5'-diphospho)-2-C-methyl-D-erythritol -> ADP + H+ + 2-phospho-4-(cytidine 5'-diphospho)-2-C-methyl-D-erythritol | cytosol | 2.7.1.148 | - | -
MECDPS: 2-C-methyl-D-erythritol 2,4-cyclodiphosphate synthase | 2-phospho-4-(cytidine 5'-diphospho)-2-C-methyl-D-erythritol -> CMP + 2-C-methyl-D-erythritol 2,4-cyclodiphosphate | cytosol | 4.6.1.12 | - | -
GLUTRS: Glutamyl-tRNA synthetase | ATP + L-Glutamate + tRNA (Glu) -> Diphosphate + AMP + L-Glutamyl-tRNA(Glu) | cytosol | 6.1.1, 6.1.1.17, 6.1.1.24 | - | -
GLUTRR: glutamyl-tRNA reductase | H+ + NADPH + L-Glutamyl-tRNA(Glu) -> NADP+ + L-Glutamate 1-semialdehyde + tRNA (Glu) | cytosol | 1.2.1.70 | - | -
GLUCYS: gamma-glutamylcysteine synthetase | ATP + L-Glutamate + L-Cysteine -> ADP + H+ + Phosphate + gamma-L-Glutamyl-L-cysteine | cytosol | 6.3.2.2 | - | -
GTHS: glutathione synthetase | ATP + Glycine + gamma-L-Glutamyl-L-cysteine -> ADP + H+ + Phosphate + Reduced glutathione | cytosol | 6.3.2.3 | - | -
DHFS: dihydrofolate synthase | ATP + L-Glutamate + Dihydropteroate -> ADP + H+ + Phosphate + 7,8-Dihydrofolate | cytosol | 6.3.2.12, 6.3.2.17 | - | -
DHFR: dihydrofolate reductase | H+ + NADPH + 7,8-Dihydrofolate <-> NADP+ + 5,6,7,8-Tetrahydrofolate | cytosol | 1.5.1.3 | - | -
ASP1DC: aspartate 1-decarboxylase | H+ + L-Aspartate -> CO2 + beta-Alanine | cytosol | 4.1.1.11, 4.1.1.15 | - | -
PANTS: pantothenate synthase | ATP + beta-Alanine + (R)-Pantoate -> H+ + Diphosphate + AMP + (R)-Pantothenate | cytosol | 6.3.2.1 | - | -
PNTK: pantothenate kinase | ATP + (R)-Pantothenate -> ADP + H+ + D-4'-Phosphopantothenate | cytosol | 2.7.1.33 | - | -
DPCOAK: dephospho-CoA kinase | ATP + Dephospho-CoA -> ADP + H+ + CoA | cytosol | 2.7.1.24 | - | -
ICHORS: isochorismate synthase | chorismate <-> Isochorismate | cytosol | 5.4.4.2 | - | -
SHCHCS2: 2-succinyl-6-hydroxy-2,4-cyclohexadiene 1-carboxylate synthase | Isochorismate + Succinate semialdehyde-thiamin diphosphate anion -> Pyruvate + Thiamine diphosphate + 2-Succinyl-6-hydroxy-2,4-cyclohexadiene-1-carboxylate | cytosol | - | - | -
SUCBZS: O-succinylbenzoate-CoA synthase | 2-Succinyl-6-hydroxy-2,4-cyclohexadiene-1-carboxylate -> H2O + o-Succinylbenzoate | cytosol | 4.2.1.113 | - | -
SUCBZL: o-succinylbenzoate-CoA ligase | ATP + CoA + o-Succinylbenzoate -> Diphosphate + AMP + O-Succinylbenzoyl-CoA | cytosol | 6.2.1.26 | - | -
NPHS: naphthoate synthase | O-Succinylbenzoyl-CoA -> CoA + 1,4-Dihydroxy-2-naphthoate | cytosol | 4.1.3.36 | - | -
OXGDC2: 2-oxoglutarate decarboxylase | H+ + 2-Oxoglutarate + Thiamine diphosphate -> CO2 + Succinate semialdehyde-thiamin diphosphate anion | cytosol | 4.1.1.71 | - | -
NMNAT: nicotinamide-nucleotide adenylyltransferase | ATP + H+ + NMN -> NAD+ + Diphosphate | cytosol | 2.7.7.1, 2.7.7.18 | - | -
BTS4: Biotin synthase | S-Adenosyl-L-methionine + Dethiobiotin + Sulfur -> H+ + Biotin + 5'-Deoxyadenosine + L-Methionine | cytosol | 2.8.1.6 | - | -
IPDDI: isopentenyl-diphosphate D-isomerase | Isopentenyl diphosphate <-> Dimethylallyl diphosphate | cytosol | 5.3.3.2 | - | -
DMATT: dimethylallyltranstransferase | Dimethylallyl diphosphate + Isopentenyl diphosphate -> Diphosphate + Geranyl diphosphate | cytosol | 2.5.1.1 | - | -
GRTT: geranyltranstransferase | Isopentenyl diphosphate + Geranyl diphosphate -> Diphosphate + Farnesyl diphosphate | cytosol | 2.5.1.10 | - | -
HEMEOS: Heme O synthase | H2O + Protoheme + Farnesyl diphosphate -> Diphosphate + Heme O | cytosol | 2.5.1.- | - | -
HEMEAS: Heme A synthase | H2O + Heme O -> 4 H+ + Heme A | cytosol | 1.3 | - | -
ACBIPGT: Adenosyl cobinamide phosphate guanyltransferase | H+ + Adenosyl cobinamide phosphate + GTP -> Adenosine-GDP-cobinamide + Diphosphate | cytosol | 2.7.7.62 | - | -
ADOCBLS: Adenosylcobalamin 5'-phosphate synthase | Adenosine-GDP-cobinamide + N1-(alpha-D-ribosyl)-5,6-dimethylbenzimidazole -> H+ + Adenosylcobalamin + GMP | cytosol | 2.7.8.26 | - | -
NADN: NAD nucleosidase | NAD+ + H2O -> H+ + ADPribose + Nicotinamide | cytosol | 3.2.2.5, 3.2.2.6, 3.5.1.- | - | -
ASPO6: L-aspartate oxidase | O2 + L-Aspartate -> H+ + Hydrogen peroxide + Iminoaspartate | cytosol | 1.4.3.16 | - | -
QULNS: quinolinate synthase | Iminoaspartate + Dihydroxyacetone phosphate -> 2 H2O + Phosphate + Quinolinate | cytosol | 2.5.1.72 | - | -
NNDPR: nicotinate-nucleotide diphosphorylase (carboxylating) | 2 H+ + 5-Phospho-alpha-D-ribose 1-diphosphate + Quinolinate -> CO2 + Diphosphate + Nicotinate D-ribonucleotide | cytosol | 2.4.2.19 | - | -
APRAUR: 5-amino-6-(5-phosphoribosylamino)uracil reductase | H+ + NADPH + 5-Amino-6-(5'-phosphoribosylamino)uracil -> NADP+ + 5-Amino-6-(5'-phosphoribitylamino)uracil | cytosol | 1.1.1.193 | - | -
PMDPHT: pyrimidine phosphatase | H2O + 5-Amino-6-(5'-phosphoribitylamino)uracil -> Phosphate + 4-(1-D-Ribitylamino)-5-aminouracil | cytosol | 3.1.3.-, 3.1.3.104 | - | -
RBFSa: riboflavin synthase | 3,4-dihydroxy-2-butanone 4-phosphate + 4-(1-D-Ribitylamino)-5-aminouracil -> 2 H2O + Phosphate + 6,7-Dimethyl-8-(1-D-ribityl)lumazine | cytosol | 2.5.1.78, 2.5.1.9 | - | -
RBFSb: riboflavin synthase(b) | 2 6,7-Dimethyl-8-(1-D-ribityl)lumazine -> Riboflavin + 4-(1-D-Ribitylamino)-5-aminouracil | cytosol | 2.5.1.9 | - | -
RBFK: riboflavin kinase | ATP + Riboflavin -> ADP + H+ + FMN | cytosol | 2.7.1.26 | - | -
FMNAT: FMN adenylyltransferase | ATP + H+ + FMN -> Diphosphate + FAD | cytosol | 2.7.7.2 | - | -
DB4PS: 3,4-Dihydroxy-2-butanone-4-phosphate synthase | D-Ribulose 5-phosphate -> H+ + 3,4-dihydroxy-2-butanone 4-phosphate + Formate | cytosol | 4.1.99.12 | - | -
PPCDC: phosphopantothenoylcysteine decarboxylase | H+ + N-((R)-4-Phosphopantothenoyl)-L-cysteine -> CO2 + Pantetheine 4'-phosphate | cytosol | 4.1.1.36 | - | -
MOHMT: 3-methyl-2-oxobutanoate hydroxymethyltransferase | H2O + 3-Methyl-2-oxobutanoate + 5,10-Methylenetetrahydrofolate -> 5,6,7,8-Tetrahydrofolate + 2-Dehydropantoate | cytosol | 2.1.2.11 | - | -
DPR: 2-dehydropantoate 2-reductase | H+ + NADPH + 2-Dehydropantoate -> NADP+ + (R)-Pantoate | cytosol | 1.1.1.169 | - | -
PPBNGS: porphobilinogen synthase | 2 5-Amino-4-oxopentanoate -> H+ + 2 H2O + Porphobilinogen | cytosol | 4.2.1.24 | - | -
HMBS: hydroxymethylbilane synthase | H2O + 4 Porphobilinogen -> 4 Ammonium + Hydroxymethylbilane | cytosol | 2.5.1.61, 4.3.1.8 | - | -
UPP3S: uroporphyrinogen-III synthase | Hydroxymethylbilane -> H2O + Uroporphyrinogen III | cytosol | 4.2.1.75 | - | -
UPP3MT: uroporphyrinogen methyltransferase | 2 S-Adenosyl-L-methionine + Uroporphyrinogen III -> H+ + 2 S-Adenosyl-L-homocysteine + dihydrosirohydrochlorin | cytosol | 2.1.1.107 | - | -
UPPDC1: uroporphyrinogen decarboxylase (uroporphyrinogen III) | 4 H+ + Uroporphyrinogen III -> 4 CO2 + Coproporphyrinogen III | cytosol | 4.1.1.37 | - | -
CPPPGO: coproporphyrinogen oxidase (O2 required) | 2 H+ + O2 + Coproporphyrinogen III -> 2 CO2 + 2 H2O + Protoporphyrinogen IX | cytosol | 1.3.3.3 | - | -
PPPGO: protoporphyrinogen oxidase (aerobic) | 1.5 O2 + Protoporphyrinogen IX -> 3 H2O + Protoporphyrin | cytosol | 1.3.3.4 | - | -
FCLT: Ferrochelatase | Fe2+ + Protoporphyrin -> 2 H+ + Protoheme | cytosol | 4.99.1.1 | - | -
CPPPGO2: Oxygen Independent coproporphyrinogen-III oxidase | 2 S-Adenosyl-L-methionine + Coproporphyrinogen III -> 2 CO2 + 2 5'-Deoxyadenosine + 2 L-Methionine + Protoporphyrinogen IX | cytosol | 1.3.98.3, 1.3.99.22 | - | -
PYAM5PO: pyridoxamine 5'-phosphate oxidase | O2 + H2O + Pyridoxamine 5'-phosphate -> Ammonium + Hydrogen peroxide + Pyridoxal 5'-phosphate | cytosol | 1.4.3.5 | - | -
OPHBDC: Octaprenyl-hydroxybenzoate decarboxylase | H+ + 3-Octaprenyl-4-hydroxybenzoate -> CO2 + 2-Octaprenylphenol | cytosol | 4.1.1.98 | - | -
NADK: NAD kinase | ATP + NAD+ -> ADP + H+ + NADP+ | cytosol | 2.7.1.23 | - | -
ADCYRS: adenosylcobyric acid synthase (glutamine-hydrolysing) | 4 ATP + 4 H2O + Adenosyl cobyrinate diamide + 4 L-Glutamine -> 4 ADP + 4 H+ + 4 Phosphate + 4 L-Glutamate + Adenosyl cobyrinate hexaamide, Adenosylcobyric acid | cytosol | 6.3.5.10 | - | -
GTPCI: GTP cyclohydrolase I | H2O + GTP -> H+ + Formate + 2-Amino-4-hydroxy-6-(erythro-1,2,3-trihydroxypropyl)dihydropteridine triphosphate | cytosol | 3.5.4.16 | - | -
DNTPPA: Dihydroneopterin triphosphate pyrophosphatase | H2O + 2-Amino-4-hydroxy-6-(erythro-1,2,3-trihydroxypropyl)dihydropteridine triphosphate -> H+ + Diphosphate + Dihydroneopterin monophosphate | cytosol | 3.6.1.67 | - | -
DNMPPA: Dihydroneopterin monophosphate dephosphorylase | H2O + Dihydroneopterin monophosphate -> Phosphate + Dihydroneopterin | cytosol | 3.6.1, 3.6.1.- | - | -